One subsystem of Gut microbiome atlas model msp_0610, a genome-scale metabolic model of Fusobacterium nucleatum subsp. animalis (metagenomic species pangenome msp_0610): 8 reactions.
The model file names no subsystems; reactions are grouped by the subsystem or pathway that their identifiers have in BiGG, VMH, KEGG or MetaCyc, so a group may be only a fragment of its pathway.

1. L-Arginine carboxy-lyase, EC 4.1.1.19
   L-Arginine + H+ => CO2 + Agmatine  (cytosol)

2. Agmatine iminohydrolase, EC 3.5.3.12
   H2O + Agmatine => NH3 + N-Carbamoylputrescine  (cytosol)

3. N-Carbamoylputrescine amidohydrolase, EC 3.5.1.53
   H2O + 2 H+ + N-Carbamoylputrescine => CO2 + NH3 + Putrescine  (cytosol)

4. L-Ornithine carboxy-lyase, EC 4.1.1.17
   Ornithine + H+ => CO2 + Putrescine  (cytosol)

5. succinyl-CoA:L-arginine N2-succinyltransferase, EC 2.3.1.109
   L-Arginine + Succinyl-CoA => CoA + H+ + N2-Succinyl-L-arginine  (cytosol)

6. 4-Aminobutyraldehyde:NAD+ oxidoreductase, EC 1.2.1.3
   H2O + NADP + 4-Aminobutanal => NADPH + 2 H+ + GABA  (cytosol)

7. 4-aminobutanal:NAD+ 1-oxidoreductase, EC 1.2.1.19, 1.2.1.3
   H2O + NAD + 4-Aminobutanal => NADH + 2 H+ + GABA  (cytosol)

8. N4-Acetylaminobutanal:NAD+ oxidoreductase, EC 1.2.1.3
   H2O + NAD + N4-Acetylaminobutanal => NADH + 2 H+ + 4-Acetamidobutanoate  (cytosol)

Subsystem: Arginine and proline metabolism